One subsystem of Path2Models BMID000000142692, a genome-scale metabolic model of Borrelia afzelii HLJ01: 18 reactions and 14 genes.
The model assigns no subsystems; reactions are grouped by the KEGG pathway of their KEGG reaction, so a group may be only a fragment of its pathway. Arrows are two-way because the pipeline did not curate directions.

1. D-fructose-1,6-bisphosphate D-glyceraldehyde-3-phosphate-lyase (glycerone-phosphate-forming), EC 4.1.2.13
   D-fructofuranose 1,6-bisphosphate(4-) <-> D-glyceraldehyde 3-phosphate + glycerone phosphate  (intracellular)
   Genes: BafHLJ01_0487
   KEGG R01068, R01070

2. D-glyceraldehyde-3-phosphate:NAD+ oxidoreductase (phosphorylating), EC 1.2.1.12, 1.2.1.13, 1.2.1.59
   H(+) + NADH(2-) + 3-phosphonato-D-glyceroyl phosphate(4-) <-> D-glyceraldehyde 3-phosphate + NAD(+) + phosphate  (intracellular)
   Genes: BafHLJ01_0059
   KEGG R01061

3. D-glyceraldehyde-3-phosphate aldose-ketose-isomerase, EC 5.3.1.1
   glycerone phosphate <-> D-glyceraldehyde 3-phosphate  (intracellular)
   Genes: BafHLJ01_0057
   KEGG R01015

4. D-glyceraldehyde-3-phosphate:NADP+ oxidoreductase (phosphorylating), EC 1.2.1.13, 1.2.1.59
   H(+) + 3-phosphonato-D-glyceroyl phosphate(4-) + NADPH <-> NADP(+) + D-glyceraldehyde 3-phosphate + phosphate  (intracellular)
   Genes: BafHLJ01_0059
   KEGG R01063

5. (S)-Lactate:NAD+ oxidoreductase, EC 1.1.1.27
   H(+) + NADH(2-) + pyruvate <-> (S)-lactate + NAD(+)  (intracellular)
   Genes: BafHLJ01_0090
   KEGG R00703

6. ATP:pyruvate 2-O-phosphotransferase, EC 2.7.1.40
   pyruvate + ATP <-> H(+) + ADP + phosphoenolpyruvate  (intracellular)
   Genes: BafHLJ01_0381 or BafHLJ01_0511
   KEGG R00200

7. 2-phospho-D-glycerate hydro-lyase (phosphoenolpyruvate-forming), EC 4.2.1.11
   H2O + phosphoenolpyruvate <-> 2-phospho-D-glycerate  (intracellular)
   Genes: BafHLJ01_0367
   KEGG R00658

8. 2-Phospho-D-glycerate 2,3-phosphomutase, EC 5.4.2.1, 5.4.2.4
   3-phospho-D-glycerate <-> 2-phospho-D-glycerate  (intracellular)
   Genes: BafHLJ01_0726
   KEGG R01518

9. ATP:D-fructose-6-phosphate 1-phosphotransferase, EC 2.7.1.11
   H(+) + D-fructofuranose 1,6-bisphosphate(4-) + ADP <-> ATP + beta-D-fructofuranose 6-phosphate(2-)  (intracellular)
   Genes: BafHLJ01_0798
   KEGG R00756, R04779

10. alpha-D-Glucose 6-phosphate ketol-isomerase, EC 5.3.1.9
   beta-D-fructofuranose 6-phosphate(2-) <-> alpha-D-glucose 6-phosphate(2-)  (intracellular)
   Genes: BafHLJ01_0801
   KEGG R02740

11. Protein-N(pai)-phosphohistidine:sugar N(pai)-phosphotransferase, EC 2.7.1.69
   2 H(+) + alpha-D-glucose 6-phosphate(2-) + Protein histidine <-> D-glucopyranose + Protein N(pi)-phospho-L-histidine  (intracellular)
   Genes: BafHLJ01_0121 or BafHLJ01_0611 or BafHLJ01_0712
   KEGG R02738

12. Protein-N(pai)-phosphohistidine:sugar N(pai)-phosphotransferase, EC 2.7.1.69
   2 H(+) + arbutin 6-phosphate + Protein histidine <-> hydroquinone O-beta-D-glucopyranoside + Protein N(pi)-phospho-L-histidine  (intracellular)
   Genes: BafHLJ01_0611
   KEGG R05132

13. Protein-N(pai)-phosphohistidine:sugar N(pai)-phosphotransferase, EC 2.7.1.69
   2 H(+) + salicin-6-phosphate + Protein histidine <-> salicin + Protein N(pi)-phospho-L-histidine  (intracellular)
   Genes: BafHLJ01_0611
   KEGG R04394

14. alpha-D-Glucose 6-phosphate ketol-isomerase, EC 5.1.3.15, 5.3.1.9
   alpha-D-glucose 6-phosphate(2-) <-> beta-D-glucose 6-phosphate(2-)  (intracellular)
   Genes: BafHLJ01_0801
   KEGG R02739

15. D-glucose-6-phosphate aldose-ketose-isomerase, EC 5.3.1.9
   beta-D-fructofuranose 6-phosphate(2-) <-> beta-D-glucose 6-phosphate(2-)  (intracellular)
   Genes: BafHLJ01_0801
   KEGG R00771, R03321

16. D-Fructose-1,6-bisphosphate 1-phosphohydrolase, EC 3.1.3.11
   H2O + D-fructofuranose 1,6-bisphosphate(4-) <-> beta-D-fructofuranose 6-phosphate(2-) + phosphate  (intracellular)
   Genes: BafHLJ01_0798
   KEGG R00762, R04780

17. ADP:D-fructose-6-phosphate 1-phosphotransferase, EC 2.7.1.146
   H(+) + AMP + D-fructofuranose 1,6-bisphosphate(4-) <-> ADP + beta-D-fructofuranose 6-phosphate(2-)  (intracellular)
   Genes: BafHLJ01_0798
   KEGG R05805, R09084

18. ATP:3-phospho-D-glycerate 1-phosphotransferase, EC 2.7.2.3
   3-phosphonato-D-glyceroyl phosphate(4-) + ADP <-> 3-phospho-D-glycerate + ATP  (intracellular)
   Genes: BafHLJ01_0058
   KEGG R01512

Genes: BafHLJ01_0487, BafHLJ01_0090, BafHLJ01_0381, BafHLJ01_0511, BafHLJ01_0367, BafHLJ01_0726, BafHLJ01_0059, BafHLJ01_0057, BafHLJ01_0798, BafHLJ01_0121, BafHLJ01_0611, BafHLJ01_0712, BafHLJ01_0801, BafHLJ01_0058

Subsystem: Glycolysis / Gluconeogenesis